EMBL GEMs Clostridium butyricum KNU L09: Tyrosine, Tryptophan, and Phenylalanine Metabolism
Organism: Clostridium butyricum KNU L09
21 reactions and 29 genes.
The model file names no subsystems; reactions are grouped by the subsystem or pathway that their identifiers have in BiGG, VMH, KEGG or MetaCyc, so a group may be only a fragment of its pathway.

1. 3-deoxy-D-arabino-heptulosonate 7-phosphate synthetase (DDPA), EC 2.5.1.54
   D-Erythrose 4-phosphate + H2O + Phosphoenolpyruvate => 2-Dehydro-3-deoxy-D-arabino-heptonate 7-phosphate + Phosphate  (cytosol)
   Genes: aroF [WP_002579140_1] or FF104_RS08755 [WP_003406413_1]

2. 3-dehydroquinate synthase (DHQS), EC 4.2.3.4
   2-Dehydro-3-deoxy-D-arabino-heptonate 7-phosphate => 3-Dehydroquinate + Phosphate  (cytosol)
   Genes: aroB [WP_002579141_1]

3. 3-dehydroquinate dehydratase, irreversible (DHQTi), EC 4.2.1.10
   3-Dehydroquinate => 3-Dehydroshikimate + H2O  (cytosol)
   Genes: WP_058141559.1

4. Shikimate dehydrogenase (SHK3Dr), EC 1.1.1.282
   3-Dehydroshikimate + H+ + NADPH <=> NADP+ + Shikimate  (cytosol)
   Genes: FF104_RS02835 [WP_002579151_1] or aroE [WP_035762628_1]

5. Shikimate kinase (SHKK), EC 2.7.1.71
   ATP + Shikimate => ADP + H+ + Shikimate 5-phosphate  (cytosol)
   Genes: WP_058146637.1

6. 3-phosphoshikimate 1-carboxyvinyltransferase (PSCVT), EC 2.5.1.19
   Phosphoenolpyruvate + Shikimate 5-phosphate <=> 5-O-(1-Carboxyvinyl)-3-phosphoshikimate + Phosphate  (cytosol)
   Genes: WP_058146639.1

7. Chorismate synthase (CHORS), EC 4.2.3.5
   5-O-(1-Carboxyvinyl)-3-phosphoshikimate => Chorismate + Phosphate  (cytosol)
   Genes: WP_002579143.1

8. Anthranilate synthase (ANS), EC 4.1.3.27
   Chorismate + L-Glutamine => Anthranilate + L-Glutamate + H+ + Pyruvate  (cytosol)
   Genes: WP_003415580.1 or (WP_043852967.1 and WP_058141978.1)

9. Anthranilate phosphoribosyltransferase (ANPRT), EC 2.4.2.18
   Anthranilate + 5-Phospho-alpha-D-ribose 1-diphosphate => Diphosphate + N-(5-Phospho-D-ribosyl)anthranilate  (cytosol)
   Genes: WP_024039769.1

10. Phosphoribosylanthranilate isomerase (irreversible) (PRAIi), EC 5.3.1.24
   N-(5-Phospho-D-ribosyl)anthranilate => 1-(2-Carboxyphenylamino)-1-deoxy-D-ribulose 5-phosphate  (cytosol)
   Genes: WP_035767004.1

11. Indole-3-glycerol-phosphate synthase (IGPS), EC 4.1.1.48
   1-(2-Carboxyphenylamino)-1-deoxy-D-ribulose 5-phosphate + H+ => C'-(3-Indolyl)-glycerol 3-phosphate + CO2 + H2O  (cytosol)
   Genes: WP_058141977.1

12. Tryptophan synthase (indoleglycerol phosphate) (TRPS1), EC 4.2.1.20
   C'-(3-Indolyl)-glycerol 3-phosphate + L-Serine => Glyceraldehyde 3-phosphate + H2O + L-Tryptophan  (cytosol)
   Genes: trpA [WP_035764989_1] and WP_058141976.1

13. Tryptophan synthase (indoleglycerol phosphate) (TRPS3), EC 4.2.1.20
   C'-(3-Indolyl)-glycerol 3-phosphate => Glyceraldehyde 3-phosphate + Indole  (cytosol)
   Genes: trpA [WP_035764989_1]

14. Tryptophan synthase (indole) (TRPS2), EC 4.2.1.20
   Indole + L-Serine => H2O + L-Tryptophan  (cytosol)
   Genes: trpB [WP_002581520_1] or WP_058141976.1

15. Phenylalanine transaminase (PHETA1), EC 2.6.1.9
   2-Oxoglutarate + L-Phenylalanine <=> L-Glutamate + Phenylpyruvate  (cytosol)
   Genes: FF104_RS12600 [WP_002580924_1] or WP_002582036.1 or WP_003428857.1 or WP_003428965.1 or WP_003429000.1 or WP_045144286.1 or WP_058141849.1 or WP_058142046.1

16. Tyrosine transaminase (TYRTA), EC 2.6.1.1, 2.6.1.5, 2.6.1.57
   2-Oxoglutarate + L-Tyrosine <=> 3-(4-Hydroxyphenyl)pyruvate + L-Glutamate  (cytosol)
   Genes: FF104_RS12600 [WP_002580924_1] or WP_002582036.1 or WP_003428857.1 or WP_003428965.1 or WP_003429000.1 or WP_045144286.1 or WP_058142046.1

17. Indolepyruvate ferredoxin oxidoreductase (phenylpyvurate) (IOR2b)
   CoA + Phenylpyruvate + Ferredoxin (oxidized form 4:2) <=> CO2 + H+ + Phenylacetyl-CoA + Ferredoxin (reduced form 4:2)  (cytosol)

18. Chorismate mutase (CHORM), EC 5.4.99.5
   Chorismate => Prephenate  (cytosol)
   Genes: aroF [WP_002579140_1] or pheA [WP_002579144_1] or WP_002580998.1

19. Prephenate dehydrogenase (PPND), EC 1.3.1.12
   NAD+ + Prephenate => 3-(4-Hydroxyphenyl)pyruvate + CO2 + NADH  (cytosol)
   Genes: WP_027635538.1

20. Prephenate dehydratase (PPNDH), EC 4.2.1.91
   H+ + Prephenate => CO2 + H2O + Phenylpyruvate  (cytosol)
   Genes: pheA [WP_002579144_1]

21. Indole 3 pyruvate decarboxylase (INDPYRD), EC 4.1.1.74
   H+ + Indolepyruvate <=> CO2 + Indole 3 acetaldehyde  (cytosol)